One subsystem of AGORA2 Escherichia coli M863, a genome-scale metabolic model of Escherichia coli M863, version 2.01: 34 reactions and 39 genes.

1. 3-hydroxycinnamate hydroxylase, EC 1.14.13.-
   3-hydroxycinnamic acid + H+ + NADH + O2 => 2,3-dihydroxicinnamic acid + H2O + NAD+  (cytosol)
   Genes: ERJG_RS07375

2. 2,3-dihydroxycinnamate 1,2-dioxygenase, EC 1.13.11.16
   2,3-dihydroxicinnamic acid + O2 => H+ + 2-hydroxy-6-ketononatrienedioate  (cytosol)
   Genes: ERJG_RS07370

3. 2-hydroxy-6-ketononotrienedioate hydrolase, EC 3.7.1.14
   H2O + 2-hydroxy-6-ketononatrienedioate => Fumarate + H+ + 2-Oxopent-4-enoate  (cytosol)
   Genes: ERJG_RS07365

4. 2-oxopent-4-enoate hydratase, EC 4.2.1.80
   H2O + 2-Oxopent-4-enoate => 4-Hydroxy-2-oxopentanoate  (cytosol)
   Genes: ERJG_RS07360 or WP_000160738.1

5. 4-hydroxy-2-oxopentanoate aldolase, EC 4.1.3.39
   4-Hydroxy-2-oxopentanoate => Acetaldehyde + Pyruvate  (cytosol)
   Genes: (ERJG_RS07350 or WP_001013506.1) or (WP_001013506.1 or ERJG_RS07350)

6. 3-(3-hydroxy-phenyl)propionate hydroxylase, EC 1.14.13.-
   3-(3-hydroxy-phenyl)propionate + H+ + NADH + O2 => 3-(2,3-Dihydroxyphenyl)propanoate + H2O + NAD+  (cytosol)
   Genes: ERJG_RS07375

7. 2,3-dihydroxypheylpropionate 1,2-dioxygenase, EC 1.13.11.16
   3-(2,3-Dihydroxyphenyl)propanoate + O2 => H+ + 2-Hydroxy-6-oxonona-2,4-diene-1,9-dioate  (cytosol)
   Genes: ERJG_RS07370

8. 2-hydroxy-6-ketonona-2,4-dienedioic acid hydrolase, EC 3.7.1.-
   H2O + 2-Hydroxy-6-oxonona-2,4-diene-1,9-dioate => H+ + 2-Oxopent-4-enoate + Succinate  (cytosol)
   Genes: ERJG_RS07365

9. Cinnamate dioxygenase, EC 1.14.12.19, 1.14.12.-
   trans-Cinnamate + H+ + NADH + O2 => cis-3-(3-carboxyethenyl)-3,5-cyclohexadiene-1,2-diol + NAD+  (cytosol)
   Genes: ERJG_RS18900 or ERJG_RS18895

10. 2,3-dihydroxycinnamate dehydrogenase, EC 1.3.1.87
   cis-3-(3-carboxyethenyl)-3,5-cyclohexadiene-1,2-diol + NAD+ => 2,3-dihydroxicinnamic acid + H+ + NADH  (cytosol)
   Genes: ERJG_RS18885

11. 3-deoxy-D-arabino-heptulosonate 7-phosphate synthetase, EC 4.1.2.15
   D-Erythrose 4-phosphate + H2O + Phosphoenolpyruvate => 2-Dehydro-3-deoxy-D-arabino-heptonate 7-phosphate + phosphate  (cytosol)
   Genes: (ERJG_RS23155 or ERJG_RS17620 or ERJG_RS01385) and unknown genes

12. 3-dehydroquinate synthase, EC 4.2.3.4
   2-Dehydro-3-deoxy-D-arabino-heptonate 7-phosphate => 3-Dehydroquinate + phosphate  (cytosol)
   Genes: WP_000439850.1 or ERJG_RS11755

13. 3-dehydroquinate dehydratase, irreversible, EC 4.2.1.10
   3-Dehydroquinate => 3-Dehydroshikimate + H2O  (cytosol)
   Genes: ERJG_RS23220

14. shikimate dehydrogenase, EC 1.1.1.25
   3-Dehydroshikimate + H+ + NADPH <=> NADP+ + Shikimate  (cytosol)
   Genes: ERJG_RS12200 or ERJG_RS23225 or WP_000432883.1 or WP_000383469.1

15. shikimate:NAD+ 3-oxidoreductase
   NAD+ + Shikimate <=> 3-Dehydroshikimate + H+ + NADH  (cytosol)
   Genes: WP_000383469.1

16. shikimate kinase, EC 2.7.1.71
   ATP + Shikimate => ADP + H+ + Shikimate 5-phosphate  (cytosol)
   Genes: 656420.3.2581_1.peg or 656420.3.3570_3.peg

17. 3-phosphoshikimate 1-carboxyvinyltransferase, EC 2.5.1.19
   Phosphoenolpyruvate + Shikimate 5-phosphate <=> 5-O-(1-Carboxyvinyl)-3-phosphoshikimate + phosphate  (cytosol)
   Genes: 656420.3.1497.peg

18. chorismate synthase, EC 4.2.3.5
   5-O-(1-Carboxyvinyl)-3-phosphoshikimate => chorismate + phosphate  (cytosol)
   Genes: 656420.3.833_9.peg

19. chorismate mutase, EC 5.4.99.5
   chorismate => Prephenate  (cytosol)
   Genes: 656420.3.4893_10_13.peg or 656420.3.4894_10_23.peg

20. L-arogenate aminotransferase
   L-Arogenate + 2-Oxoglutarate <=> L-glutamate + Prephenate  (cytosol)
   Genes: WP_001364310.1 or ERJG_RS13175

21. 3,4-Dihydroxy-L-phenylalanine:2-oxoglutarate aminotransferase
   2 L-dopa + 2 2-Oxoglutarate <=> 2 3-(4-hydroxyphenyl)pyruvate + 2 L-glutamate + O2  (cytosol)
   Genes: WP_000057129.1

22. Phenylalanine Transaminase, EC 2.6.1.1, 2.6.1.42, 2.6.1.5, 2.6.1.57, 2.6.1.58, 2.6.1.9
   2-Oxoglutarate + L-phenylalanine <=> L-glutamate + keto-phenylpyruvate  (cytosol)
   Genes: 656420.3.1517_21.peg or 656420.3.3068_16.peg or 656420.3.3330_21.peg or 656420.3.482_20.peg or 656420.3.4866_21.peg

23. Phenylpyruvate:Oxygen Oxidoreductase (Hydroxylating, Decarboxylating), EC 1.13.11.27
   O2 + keto-phenylpyruvate => 2-Hydroxyphenylacetate + CO2  (cytosol)
   Genes: ERJG_RS08805 or ERJG_RS08805

24. L-arogenate:2-oxoglutarate aminotransferase, EC 2.6.1.57
   L-Arogenate + Oxaloacetate <=> L-aspartate + Prephenate  (cytosol)
   Genes: 656420.3.1517_21.peg or 656420.3.3068_16.peg or 656420.3.3330_21.peg or 656420.3.482_20.peg or 656420.3.4866_21.peg

25. prephenate dehydratase, EC 4.2.1.51
   H+ + Prephenate => CO2 + H2O + keto-phenylpyruvate  (cytosol)
   Genes: 656420.3.4893_10_13.peg

26. L-quinate:NADP+ 3-oxidoreductase
   NADP+ + Quinate <=> 3-Dehydroquinate + H+ + NADPH  (cytosol)
   Genes: WP_000383469.1

27. Quinate:NAD+ 5-oxidoreductase
   NAD+ + Quinate <=> 3-Dehydroquinate + H+ + NADH  (cytosol)
   Genes: WP_000383469.1

28. Melilotate 3-monooxygenase, EC 1.14.13.4
   H+ + Melilotate + NADH + O2 => 3-(2,3-Dihydroxyphenyl)propanoate + H2O + NAD+  (cytosol)
   Genes: ERJG_RS07375

29. Phenylacetate Coenzyme A Ligase, EC 6.2.1.30
   ATP + CoA + phenylacetate => AMP + phenylacetyl-CoA(4-) + Diphosphate  (cytosol)

30. predicted multicomponent oxygenase/reductase subunit for phenylacetic acid degradation, EC 1.14.13.149
   H2O + O2 + phenylacetyl-CoA(4-) => cis-dihydrodiol derivative of phenylacetyl-CoA  (cytosol)

31. Beta-ketoadipyl-CoA thiolase, EC 2.3.1.16
   CoA + cis-dihydrodiol derivative of phenylacetyl-CoA + H2O => Acetyl-CoA + 3-hydroxyadipyl-CoA  (cytosol)

32. L-Phenylalanine Carboxy-Lyase, EC 4.1.1.28, 4.1.1.53
   H+ + L-phenylalanine => CO2 + 2-phenylethanamine  (cytosol)
   Genes: ERJG_RS02690 or WP_001005599.1

33. Phenylpropanoate Dioxygenase, EC 1.14.12.19
   H+ + NADH + O2 + Phenylpropanoate => cis-3-(3-carboxyethyl)-3,5-cyclohexadiene-1,2-diol + NAD+  (cytosol)
   Genes: ERJG_RS18900 or ERJG_RS18895 or (ERJG_RS18890 and ERJG_RS18880)

34. 2,3-dihydroxyphenylpropionate dehydrogenase, EC 1.3.1.87
   cis-3-(3-carboxyethyl)-3,5-cyclohexadiene-1,2-diol + NAD+ => 3-(2,3-Dihydroxyphenyl)propanoate + H+ + NADH  (cytosol)
   Genes: ERJG_RS18885

Genes: ERJG_RS07375, 656420.3.4893_10_13.peg, 656420.3.4894_10_23.peg, 656420.3.833_9.peg, ERJG_RS18900, ERJG_RS18895, ERJG_RS23155, ERJG_RS17620, ERJG_RS01385, ERJG_RS18885, ERJG_RS07370, WP_000057129.1, WP_000439850.1, ERJG_RS11755, ERJG_RS23220, ERJG_RS07365, ERJG_RS07350, WP_001013506.1, WP_001364310.1, ERJG_RS13175, 656420.3.1517_21.peg, 656420.3.3068_16.peg, 656420.3.3330_21.peg, 656420.3.482_20.peg, 656420.3.4866_21.peg, ERJG_RS07360, WP_000160738.1, ERJG_RS02690, WP_001005599.1, ERJG_RS08805, ERJG_RS18890, ERJG_RS18880, 656420.3.1497.peg, WP_000383469.1, ERJG_RS12200, ERJG_RS23225, WP_000432883.1, 656420.3.2581_1.peg, 656420.3.3570_3.peg

Subsystem: Phenylalanine metabolism